One subsystem of SRR9219936.asm1 (Gibbons-Lab/2021_microbiome_course_data), a genome-scale metabolic model of an organism or community that the file does not name: 3 reactions and 1 gene.
The model file names no subsystems; reactions are grouped by the subsystem or pathway that their identifiers have in BiGG, VMH, KEGG or MetaCyc, so a group may be only a fragment of its pathway.

1. Release of biotin across the basolatral membrane
   Biotin [cytosol] ⇌ Biotin [extracellular space]

2. IBTOLt
   Isobutanol [cytosol] → Isobutanol [extracellular space]

3. Inorganic phosphate exchange, diffusion
   Phosphate [cytosol] → Phosphate [extracellular space]
   Genes: k141_1421_51

Subsystem: Transport of unknown mechanism